One subsystem of 2702.157 (emmamglass/bacterialvaginosis_interactions), a genome-scale metabolic model of Gardnerella vaginalis: 9 reactions and 15 genes.
The model file names no subsystems; reactions are grouped by the subsystem or pathway that their identifiers have in BiGG, VMH, KEGG or MetaCyc, so a group may be only a fragment of its pathway.
The model names genes by KEGG entries, such as noa:BKM31_32915. These are probably homologs, not this organism's own genes.

1. D-Glucoside glucohydrolase, EC 3.2.1.21
   D-Glucoside + H2O ⇌ D-Glucose + ROH  (cytosol)
   Genes: noa:BKM31_32915 or now:GBF35_11770

2. Cellobiose Glucohydrolase, EC 3.2.1.21
   CELB + H2O ⇌ 2 beta-D-Glucose  (cytosol)
   Genes: noa:BKM31_32915 or now:GBF35_11770

3. Isomaltose 6-alpha-D-glucanohydrolase, EC 3.2.1.10
   Brachiose + H2O ⇌ beta-D-Glucose + ALPHA-D-GLUCOSE  (cytosol)
   Genes: gva:HMPREF0424_1332

4. maltose glucohydrolase, EC 3.2.1.20
   Maltose + H2O ⇌ 2 ALPHA-D-GLUCOSE  (cytosol)
   Genes: gwc:GWCH70_0704

5. R06088, EC 3.2.1.20, 3.2.1.26, 3.2.1.48
   H2O + Sucrose ⇌ ALPHA-D-GLUCOSE + FRUCTOSE  (cytosol)
   Genes: gwc:GWCH70_0704

6. Hexokinase, EC 2.7.1.1, 2.7.1.4
   FRUCTOSE + ATP ⇌ ADP + H+ + 6-O-phosphonato-beta-D-fructofuranose  (cytosol)
   Genes: gva:HMPREF0424_0462

7. 1,4-alpha-D-Glucan:orthophosphate alpha-D-glucosyltransferase, EC 2.4.1.1
   Glucose-1-phosphate + Amylose ⇌ Starch + Phosphate  (cytosol)
   Genes: gva:HMPREF0424_1298 or gva:HMPREF0424_0610 or gvg:HMPREF0421_21227 or gva:HMPREF0424_1299 or gvh:HMPREF9231_0306 or gva:HMPREF0424_0251 or gva:HMPREF0424_0023

8. beta-D-Glucose 1-phosphate 1,6-phosphomutase, EC 5.4.2.6
   beta-D-Glucose 1-phosphate ⇌ beta-D-Glucose 6-phosphate  (cytosol)
   Genes: falb:HYN59_11795 or ten:LPB136_00685

9. Maltose alpha-D-glucosylmutase, EC 5.4.99.16
   Maltose ⇌ TRHL  (cytosol)
   Genes: gva:HMPREF0424_1294

Subsystem: Starch and sucrose metabolism